Fatty Acid Degradation in bacterium OL-1
Subsystem of 1504822.0 (lanl/friendlyNets), a genome-scale metabolic model of bacterium OL-1. It holds 12 reactions and 3 genes.
The model file names no subsystems; reactions are grouped by the subsystem or pathway that their identifiers have in BiGG, VMH, KEGG or MetaCyc, so a group may be only a fragment of its pathway.

reaction | equation | compartment | EC | gene rule | PMID
Octanoyl-CoA:oxygen 2-oxidoreductase | FAD + Octanoyl-CoA + H+ <-> FADH2 + (2E)-Octenoyl-CoA | cytosol | 1.3.3.6, 1.3.99.-, 1.3.99.13 | MDA1353178.1 | -
(S)-3-Hydroxybutanoyl-CoA:NAD+ oxidoreductase | (S)-3-Hydroxybutyryl-CoA + NAD <-> Acetoacetyl-CoA + NADH + H+ | cytosol | 1.1.1.211, 1.1.1.35 | MDA1353177.1 or MDA1353177.1 | -
Acetyl-CoA:acetyl-CoA C-acetyltransferase | 2 Acetyl-CoA <-> CoA + Acetoacetyl-CoA | cytosol | 2.3.1.9 | MDA1353176.1 or MDA1353176.1 | -
Lauroyl-CoA:(acceptor) 2,3-oxidoreductase | Lauroyl-CoA + FAD + H+ <-> (2E)-Dodecenoyl-CoA + FADH2 | cytosol | 1.3.3.6, 1.3.99.-, 1.3.99.13 | MDA1353178.1 | -
Decanoyl-CoA:(acceptor) 2,3-oxidoreductase | Decanoyl-CoA + FAD + H+ <-> FADH2 + (2E)-Decenoyl-CoA | cytosol | 1.3.3.6, 1.3.99.-, 1.3.99.13 | MDA1353178.1 | -
Glutaryl-CoA:(acceptor) 2,3-oxidoreductase (decarboxylating) | Glutaryl-CoA + FAD + H+ -> Crotonyl-CoA + CO2 + FADH2 | cytosol | 1.3.99.7 | MDA1353178.1 | -
Butanoyl-CoA:oxygen 2-oxidoreductase | Crotonyl-CoA + FADH2 -> Butyryl-CoA + FAD + H+ | cytosol | 1.3.3.6, 1.3.8.1, 1.3.99.- | MDA1353178.1 | -
(S)-3-Hydroxybutanoyl-CoA hydro-lyase | (S)-3-Hydroxybutyryl-CoA <-> H2O + Crotonyl-CoA | cytosol | 4.2.1.-, 4.2.1.17, 4.2.1.55 | MDA1353177.1 | -
Tetradecanoyl-CoA:(acceptor) 2,3-oxidoreductase | FAD + H+ + Myristoyl-CoA <-> (2E)-Tetradecenoyl-CoA + FADH2 | cytosol | 1.3.3.6, 1.3.99.-, 1.3.99.13 | MDA1353178.1 | -
(S)-3-Hydroxybutanoyl-CoA 3-epimerase | (S)-3-Hydroxybutyryl-CoA <-> (R)-3-Hydroxybutanoyl-CoA | cytosol | 5.1.2.3 | MDA1353177.1 | -
Palmitoyl-CoA:oxygen 2-oxidoreductase | FAD + H+ + Palmitoyl-CoA <-> FADH2 + (2E)-Hexadecenoyl-CoA | cytosol | 1.3.3.6, 1.3.8.9, 1.3.99.- | MDA1353178.1 | -
Hexanoyl-CoA:(acceptor) 2,3-oxidoreductase | FAD + H+ + Hexanoyl-CoA <-> (2E)-Hexenoyl-CoA + FADH2 | cytosol | 1.3.3.6, 1.3.8.1, 1.3.99.- | MDA1353178.1 | -

Genes: MDA1353178.1, MDA1353177.1, MDA1353176.1